GCA_001314995.1 (dienerlab/2026_strain_course): NADH to cytochrome bd oxidase electron transfer I
Organism: an organism or community that the file does not name
14 reactions and 11 genes.

1. quinone reductase (rxn05747_c0), EC 7.1.1.2
   H+ + NADH + Menaquinone 7 => NAD + mql7  (cytosol)
   Genes: CP012938_1_2845

2. NADH:ubiquinone oxidoreductase (rxn06108_c0), EC 7.1.1.2
   H+ + NADH + Q => NAD + QH2  (cytosol)
   Genes: (CP012938_1_4239 and CP012938_1_4240 and CP012938_1_4241 and CP012938_1_4245 and CP012938_1_4246 and (CP012938_1_4900 or CP012938_1_502) and CP012938_1_497 and CP012938_1_498 and CP012938_1_501) or CP012938_1_2845

3. NADH dehydrogenase (ubiquinone-8 & 3 protons) (periplasm) (rxn08972_c0), EC 7.1.1.2
   5 H+ [cytosol] + NADH [cytosol] + Ubiquinone-8 [cytosol] <=> NAD [cytosol] + 4 H+ [extracellular space] + Ubiquinol-8 [cytosol]
   Genes: CP012938_1_2845

4. dihydronicotinamide adenine dinucleotide-coenzyme Q reductase (rxn08975_c0), EC 7.1.1.2
   H+ + NADH + Ubiquinone-8 => NAD + Ubiquinol-8  (cytosol)
   Genes: CP012938_1_2845

5. Complex I dehydrogenase (rxn09523_c0), EC 7.1.1.2
   H+ + NADH + Ubiquinone-6 => NAD + Ubiquinol-6  (cytosol)
   Genes: CP012938_1_2845

6. NADH dehydrogenase (menaquinone-7 & 4 protons) (rxn13727_c0), EC 7.1.1.2
   5 H+ [cytosol] + NADH [cytosol] + Menaquinone 7 [cytosol] => NAD [cytosol] + 4 H+ [extracellular space] + mql7 [cytosol]
   Genes: CP012938_1_2845

7. NADH dehydrogenase (methylmenaquinone7 & no proton) (rxn13728_c0), EC 7.1.1.2
   H+ + NADH + methylmenaquinone 7 => NAD + methymenaquinol 7  (cytosol)
   Genes: CP012938_1_2845

8. NADH dehydrogenase (methylmenaquinone-7 & 4 protons) (rxn13729_c0), EC 7.1.1.2
   5 H+ [cytosol] + NADH [cytosol] + methylmenaquinone 7 [cytosol] <=> NAD [cytosol] + 4 H+ [extracellular space] + methymenaquinol 7 [cytosol]
   Genes: CP012938_1_2845

9. NADH dehydrogenase (menaquinone-8 & 0 protons) (rxn08971_c0), EC 7.1.1.2
   H+ + NADH + Menaquinone 8 => NAD + Menaquinol 8  (cytosol)
   Genes: CP012938_1_2845

10. NADH dehydrogenase (menaquinone-8 & 3 protons) (periplasm) (rxn08973_c0), EC 7.1.1.2
   NAD [cytosol] + 3 H+ [extracellular space] + Menaquinol 8 [cytosol] => 4 H+ [cytosol] + NADH [cytosol] + Menaquinone 8 [cytosol]
   Genes: CP012938_1_2845

11. NADH dehydrogenase (menaquinone-8 & 2 protons) (rxn10123_c0), EC 7.1.1.2
   3 H+ [cytosol] + NADH [cytosol] + Menaquinone 8 [cytosol] => NAD [cytosol] + 2 H+ [extracellular space] + Menaquinol 8 [cytosol]
   Genes: CP012938_1_2845

12. NADH dehydrogenase (demethylmenaquinone-8 & 3 protons) (periplasm) (rxn08974_c0), EC 7.1.1.2
   NAD [cytosol] + 3 H+ [extracellular space] + 2-Demethylmenaquinol 8 [cytosol] => 4 H+ [cytosol] + NADH [cytosol] + 2-Demethylmenaquinone 8 [cytosol]
   Genes: CP012938_1_2845

13. quinone reductase (rxn08976_c0), EC 7.1.1.2
   H+ + NADH + 2-Demethylmenaquinone 8 => NAD + 2-Demethylmenaquinol 8  (cytosol)
   Genes: CP012938_1_2845

14. NADH dehydrogenase (demethylmenaquinone-8 & 2.8 protons) (rxn10124_c0), EC 7.1.1.2
   3.8 H+ [cytosol] + NADH [cytosol] + 2-Demethylmenaquinone 8 [cytosol] => NAD [cytosol] + 2.8 H+ [extracellular space] + 2-Demethylmenaquinol 8 [cytosol]
   Genes: CP012938_1_2845

Genes: CP012938_1_2845, CP012938_1_4239, CP012938_1_4240, CP012938_1_4241, CP012938_1_4245, CP012938_1_4246, CP012938_1_4900, CP012938_1_502, CP012938_1_497, CP012938_1_498, CP012938_1_501